Generated by homology with MetaCyc database (JunGeng/Microbiota-D3): L-valine biosynthesis
Organism: an organism or community that the file does not name
3 reactions and 5 genes.

1. valine transaminase;L-valine:2-oxoglutarate aminotransferase;branched chain amino acid transaminase (BRANCHED-CHAINAMINOTRANSFERVAL-RXN), EC 2.6.1.42
   2-oxoglutarate + L-valine <-> 3-methyl-2-oxobutanoate + L-glutamate  (system)
   Genes: WP_002575834.1

2. pyruvate:pyruvate acetaldehydetransferase (decarboxylating);alpha-acetolactate synthase;(S)-2-acetolactate synthase (ACETOLACTSYN-RXN), EC 2.2.1.6
   H+ + 2 pyruvate -> (S)-2-acetolactate + CO2  (system)
   Genes: WP_002569358.1 or WP_002576446.1 or WP_002577612.1

3. (R)-2,3-dihydroxy-3-methylbutanoate isomeroreductase;(2R)-2,3-dihydroxy-3-methylbutanoate:NADP+ oxidoreductase (isomerizing) (ACETOLACTREDUCTOISOM-RXN), EC 1.1.1.86
   (S)-2-acetolactate + NADPH + H+ -> (2R)-2,3-dihydroxy-3-methylbutanoate + NADP+  (system)
   Genes: WP_002569357.1